Pathway: Bacterial chemotaxis - Yersinia pestis Antiqua (biovar Antiqua)
KEGG pathway ypa02030
Organism: Yersinia pestis Antiqua (biovar Antiqua) (Prokaryotes > Bacteria > Enterobacteria > Yersinia)
Genes are placed on KEGG's reference pathway by orthology. The organism may not use every step.
Class: Cellular Processes > Cell motility

Interactions and regulation (reference wiring, genes placed by orthology)
Key: -> activation, -| inhibition, => induced expression, =| repressed expression, --- binding, -+- dissociation, ..> indirect effect, -/- lost interaction, ... state change.
YPA_1855 [cheA] -> YPA_1842 [cheY]; YPA_1843 [cheB] (phosphorylation)
YPA_1843 [cheB] -> YPA_0943 [mcp] group (YPA_0943 [mcp], YPA_2007 [mcp], YPA_0467 [tsr], YPA_1846 [tsr], YPA_3023 [tar], YPA_1862 [trg], YPA_1863 [trg], YPA_1845 [tap]); YPA_1880 [aer] (demethylation, inhibition)
YPA_1880 [aer] -> the complex of YPA_1854 [cheW] + YPA_1855 [cheA]
YPA_0943 [mcp] group -> the complex of YPA_1854 [cheW] + YPA_1855 [cheA]
YPA_1842 [cheY] ..> the complex of YPA_1198 [fliN]/YPA_3083 [fliN] + YPA_1199 [fliM]/YPA_3081 [fliM]/YPA_3082 [fliM] + YPA_1205 [fliG]/YPA_3074 [fliG]
the complex of YPA_1198 [fliN]/YPA_3083 [fliN] + YPA_1199 [fliM]/YPA_3081 [fliM]/YPA_3082 [fliM] + YPA_1205 [fliG]/YPA_3074 [fliG] ..> the complex of YPA_1857 [motA]/YPA_3044 [motA] + YPA_1856 [motB]/YPA_3043 [motB]
YPA_1844 [cheR] -> YPA_0943 [mcp] group; YPA_1880 [aer] (methylation, inhibition)
YPA_1841 [cheZ] -| YPA_1842 [cheY] (dephosphorylation)
YPA_1198 [fliN]/YPA_3083 [fliN] -| YPA_1842 [cheY] (dephosphorylation)
Maltose -> YPA_0030 [malE]
YPA_0030 [malE] -> YPA_3023 [tar]
YPA_3023 [tar] -> the complex of YPA_1854 [cheW] + YPA_1855 [cheA]
D-Ribose -> YPA_0305 [rbsB]/YPA_1996 [rbsB]/YPA_3790 [rbsB]
YPA_0305 [rbsB]/YPA_1996 [rbsB]/YPA_3790 [rbsB] -> YPA_1862 [trg]/YPA_1863 [trg]
YPA_1862 [trg]/YPA_1863 [trg] -> the complex of YPA_1854 [cheW] + YPA_1855 [cheA]
D-Galactose -> YPA_0802 [mglB]
YPA_0802 [mglB] -> YPA_1862 [trg]/YPA_1863 [trg]
Dipeptide -> YPA_3830 [dppA]
YPA_3830 [dppA] -> YPA_1845 [tap]
YPA_1845 [tap] -> the complex of YPA_1854 [cheW] + YPA_1855 [cheA]
Serine -> YPA_0467 [tsr]/YPA_1846 [tsr]
YPA_0467 [tsr]/YPA_1846 [tsr] -> the complex of YPA_1854 [cheW] + YPA_1855 [cheA]
L-Aspartate -> YPA_3023 [tar]

Genes
YPA_0943: putative methyl-accepting chemotaxis protein [K03406]
YPA_2007: putative chemotactic transducer [K03406]
YPA_0467: putative methyl-accepting chemotaxis protein [K05874]
YPA_1846: methyl-accepting chemotaxis protein [K05874]
YPA_3023: methyl-accepting chemotaxis protein II [K05875]
YPA_1862: hypothetical protein [K05876]
YPA_1863: methyl-accepting chemotaxis protein III (MCP-III) [K05876]
YPA_1845: hypothetical protein [K05877]
YPA_1880: putative methyl-accepting chemotaxis protein [K03776]
YPA_0030: maltose-binding periplasmic protein precursor [K10108]
YPA_0305: putative sugar ABC transporter periplasmic binding protein [K10439]
YPA_1996: sugar binding protein precursor [K10439]
YPA_3790: sugar-binding transport protein [K10439]
YPA_0802: galactose-binding protein [K10540]
YPA_3830: periplasmic dipeptide transport protein [K12368]
YPA_1855: chemotaxis protein CheA [K03407; EC 2.7.13.3]
YPA_1854: chemotaxis protein CheW [K03408]
YPA_1842: chemotaxis protein CheY [K03413]
YPA_1841: chemotaxis protein CheZ [K03414]
YPA_1843: protein-glutamate methylesterase [K03412; EC 3.1.1.61, 3.5.1.44]
YPA_1844: chemotaxis protein methyltransferase [K00575; EC 2.1.1.80]
YPA_1205: flagellar motor switch protein FliG [K02410]
YPA_3074: puative flagellar motor switch protein [K02410]
YPA_1199: flagellar motor switch protein FliM [K02416]
YPA_3081: putative flagellar motor switch protein [K02416]
YPA_3082: flagellar motor switch protein [K02416]
YPA_1198: flagellar motor switch protein FliN [K02417]
YPA_3083: flagellar switch protein [K02417]
YPA_1857: chemotaxis MotA protein [K02556]
YPA_3044: putative flagellar motor transmembrane channel protein [K02556]
YPA_1856: chemotaxis MotB protein [K02557]
YPA_3043: putative chemotaxis membrane protein [K02557]
